One subsystem of AGORA2 Bacillus cereus VD169, a genome-scale metabolic model of Bacillus cereus VD169, version 2.01: 5 reactions and 7 genes.

1. 5-aminosalicylic acid acetylation
   5-Aminosalicylic Acid (Mesalamine) + Acetyl-CoA -> N-Acetyl-5-Aminosalicylic Acid + CoA  (cytosol)
   Genes: 1053241.3.2428_48.peg or 1053241.3.3180_48.peg

2. Glycerone Phosphate Phosphohydrolase (Fostamatinib)
   O2 [extracellular space] + R788 (Fostamatinib) [extracellular space] -> CO2 [extracellular space] + H+ [cytosol] + phosphate [cytosol] + R406 [extracellular space]
   Genes: 1053241.3.2711.peg or 1053241.3.4056.peg

3. Cytidine Deaminase (Gemcitabine)
   Gemcitabine + H2O + H+ -> 2,2-Difluorodeoxyuridine + Ammonium  (cytosol)
   Genes: 1053241.3.1662.peg or 1053241.3.4011.peg

4. Cytosine Deaminase (5-Fluorocytosine)
   5-Fluorocytosine + H2O + H+ -> 5-Fluorouracil + Ammonium  (cytosol)
   Genes: 1053241.3.4244.peg

5. 5-aminosalicylic acid acetylation
   Acetyl-CoA + Isoniazid <-> N-Acetylisoniazid + CoA  (cytosol)
   Genes: 1053241.3.2428_48.peg or 1053241.3.3180_48.peg

Subsystem: Drug metabolism